Vitamin B6 metabolism in Lactobacillus fermentum CECT 5716
Subsystem of AGORA2 Lactobacillus fermentum CECT 5716, a genome-scale metabolic model of Lactobacillus fermentum CECT 5716, version 2.01. It holds 11 reactions and 13 genes.
Reactions are grouped by the subsystem they have in other AGORA2 strains.

- D-Erythrose 4-phosphate + Water + Nicotinamide adenine dinucleotide <-> 4-Phospho-D-erythronate + 2 proton + Nicotinamide adenine dinucleotide - reduced in the cytoplasm. Erythrose 4-phosphate dehydrogenase (EC 1.2.1.72), encoded by LC40_RS02090. MetaNetX MNXR1822.
- 4-Phospho-D-erythronate + Nicotinamide adenine dinucleotide <-> proton + Nicotinamide adenine dinucleotide - reduced + 2-Oxo-3-hydroxy-4-phosphobutanoate in the cytoplasm. Erythronate 4-phosphate (4per) dehydrogenase (EC 1.1.1.290), encoded by 712938.3.1058_4.peg or 712938.3.2302_4.peg or 712938.3.2303_4.peg or 712938.3.885_4.peg or 712938.3.886_4.peg. MetaNetX MNXR4160.
- L-glutamate + 2-Oxo-3-hydroxy-4-phosphobutanoate <-> 2-Oxoglutarate + O-Phospho-4-hydroxy-L-threonine in the cytoplasm. O-Phospho-4-hydroxy-L-threonine:2-oxoglutarate aminotransferase (EC 2.6.1.52), encoded by 712938.3.884.peg. MetaNetX MNXR32039.
- Nicotinamide adenine dinucleotide + O-Phospho-4-hydroxy-L-threonine <-> 2-Amino-3-oxo-4-phosphonooxybutyrate + proton + Nicotinamide adenine dinucleotide - reduced in the cytoplasm. NAD-dependent threonine 4-phosphate dehydrogenase (EC 1.1.1.262), no gene assigned. MetaNetX MNXR85368.
- 2-Amino-3-oxo-4-phosphonooxybutyrate + proton -> 3-Amino-2-oxopropyl phosphate + Carbon dioxide in the cytoplasm. 4-hydroxythreonine-4-phosphate dehydrogenase (EC 1.1.1.262), no gene assigned. MetaNetX MNXR85587.
- 3-Amino-2-oxopropyl phosphate + 1-deoxy-D-xylulose 5-phosphate -> 2 Water + proton + Pyridoxine 5-phosphate + hydrogenphosphate in the cytoplasm. pyridoxine 5-phosphate synthase (EC 2.6.99.2), no gene assigned. MetaNetX MNXR8716.
- Nicotinamide adenine dinucleotide + Pyridoxine 5-phosphate -> proton + Nicotinamide adenine dinucleotide - reduced + Pyridoxal 5-phosphate in the cytoplasm. pyridoxine 5-phosphate oxidase (anaerboic (EC 1.4.3.5), no gene assigned.
- ATP + Pyridoxamine -> ADP + proton + Pyridoxamine 5-phosphate in the cytoplasm. Pyridoxamine Kinase (EC 2.7.1.35), encoded by FA028_RS06445 or LC40_RS05445 or WP_014562495.1 or LC40_RS06590. Rhea 25107; KEGG R02493; MetaNetX MNXR103357.
- Water + O2 + Pyridoxamine 5-phosphate -> Hydrogen peroxide + Ammonium + Pyridoxal 5-phosphate in the cytoplasm. Pyridoxamine 5-Phosphate Oxidase (EC 1.4.3.5), encoded by LC40_RS03080. MetaNetX MNXR84084.
- ATP + Pyridoxal -> ADP + proton + Pyridoxal 5-phosphate in the cytoplasm. Pyridoxal Kinase (EC 2.7.1.35), encoded by 712938.3.1122_11.peg. Rhea 10227; KEGG R00174; MetaNetX MNXR103361.
- ATP + Pyridoxine -> ADP + proton + Pyridoxine 5-phosphate in the cytoplasm. Pyridoxine Kinase (EC 2.7.1.35), encoded by LC40_RS05445 or FA028_RS06445 or WP_014562495.1 or LC40_RS06590. Rhea 25111; KEGG R01909; MetaNetX MNXR103362.